Taurine and hypotaurine metabolism in Vibrio cholerae serotype O1 (strain ATCC 39541 / Ogawa 395 / O395)
Subsystem of Path2Models BMID000000142214, a genome-scale metabolic model of Vibrio cholerae serotype O1 (strain ATCC 39541 / Ogawa 395 / O395). It holds 7 reactions and 18 genes.
The model assigns no subsystems; reactions are grouped by the KEGG pathway of their KEGG reaction, so a group may be only a fragment of its pathway. Arrows are two-way because the pipeline did not curate directions.

reaction | equation | compartment | EC | gene rule | PMID
MNXR621_i: L-Alanine:NAD+ oxidoreductase (deaminating) | H2O + L-alanine zwitterion + NAD(+) ⇌ H(+) + NADH(2-) + NH4(+) + pyruvate | intracellular | 1.4.1.1 | VC395_2020 or VC395_0436 or VC395_2092 or MetaCyc_GI4W_1582_MONOMER | -
MNXR32818_i: L-glutamate:NAD+ oxidoreductase (deaminating) | H2O + NAD(+) + L-glutamate ⇌ H(+) + NADH(2-) + NH4(+) + 2-oxoglutarate | intracellular | 1.4.1.2, 1.4.1.3, 1.4.1.4 | VC395_2488 or VC395_2489 or VC395_2491 or VC395_2492 or MetaCyc_GI4W_1190_MONOMER | -
MNXR4502_i: acetyl-CoA:phosphate acetyltransferase | CoA + acetyl phosphate(2-) ⇌ acetyl-CoA(4-) + phosphate | intracellular | 2.3.1.8 | VC395_1112 or MetaCyc_GI4W_709_MONOMER | -
MNXR3211_i: 3-Sulfo-L-alanine carboxy-lyase (taurine-forming) | H(+) + L-cysteate(1-) ⇌ CO(2) + taurine | intracellular | 4.1.1.-, 4.1.1.15, 4.1.1.29 | VC395_1216 | -
MNXR215_i: 3-Sulfino-L-alanine carboxy-lyase | H(+) + 3-sulfino-L-alanine ⇌ CO(2) + hypotaurine zwitterion | intracellular | 4.1.1.15, 4.1.1.29 | VC395_1216 | -
MNXR59275_i: (5-L-glutamyl)-peptide:taurine 5-glutamyltransferase | taurine + (5-L-Glutamyl)-peptide ⇌ a peptide + 5-Glutamyl-taurine | intracellular | 2.3.2.2 | VC395_0226 or VC395_A0767 | -
MNXR390_i: ATP:acetate phosphotransferase | acetyl phosphate(2-) + ADP ⇌ acetate + ATP | intracellular | 2.7.2.1, 2.7.2.15 | VC395_1113 or VC395_A0272 or MetaCyc_GI4W_710_MONOMER or MetaCyc_GI4W_3854_MONOMER | -

Genes: VC395_2020, VC395_0436, VC395_2092, MetaCyc_GI4W_1582_MONOMER, VC395_1112, MetaCyc_GI4W_709_MONOMER, VC395_1216, VC395_0226, VC395_A0767, VC395_1113, VC395_A0272, MetaCyc_GI4W_710_MONOMER, MetaCyc_GI4W_3854_MONOMER, VC395_2488, VC395_2489, VC395_2491, VC395_2492, MetaCyc_GI4W_1190_MONOMER